N-Glycan biosynthesis in Yarrowia lipolytica CLIB122
Subsystem of blankName (SysBioChalmers/Yarrowia_Multifactor), a genome-scale metabolic model of Yarrowia lipolytica CLIB122. It holds 10 reactions and 10 genes.

1. alpha 1,2-mannosyltransferase (192_EXP_1)
   beta-D-mannosyldiacetylchitobiosyldiphosphodolichol [Golgi] + GDP-alpha-D-mannose [Golgi] + 1.81845 prot_Q6CHQ0 [cytoplasm] -> alpha-D-mannosyl-beta-D-mannosyldiacetylchitobiosyldiphosphodolichol_C38H68N2O27P2(C5H8)n [Golgi] + GDP [Golgi] + H+_p+1 [Golgi]
   Genes: YALI0A06589g

2. alpha 1,2-mannosyltransferase (192_EXP_2)
   beta-D-mannosyldiacetylchitobiosyldiphosphodolichol [Golgi] + GDP-alpha-D-mannose [Golgi] + 0.174016 prot_Q6CG17 [cytoplasm] -> alpha-D-mannosyl-beta-D-mannosyldiacetylchitobiosyldiphosphodolichol_C38H68N2O27P2(C5H8)n [Golgi] + GDP [Golgi] + H+_p+1 [Golgi]
   Genes: YALI0B01672g

3. alpha 1,2-mannosyltransferase (192_EXP_3)
   beta-D-mannosyldiacetylchitobiosyldiphosphodolichol [Golgi] + GDP-alpha-D-mannose [Golgi] + 12.4342 prot_Q6C7C7 [cytoplasm] -> alpha-D-mannosyl-beta-D-mannosyldiacetylchitobiosyldiphosphodolichol_C38H68N2O27P2(C5H8)n [Golgi] + GDP [Golgi] + H+_p+1 [Golgi]
   Genes: YALI0E01892g

4. alpha 1,2-mannosyltransferase (192_EXP_4)
   beta-D-mannosyldiacetylchitobiosyldiphosphodolichol [Golgi] + GDP-alpha-D-mannose [Golgi] + 5.74658 prot_Q6C0C8 [cytoplasm] -> alpha-D-mannosyl-beta-D-mannosyldiacetylchitobiosyldiphosphodolichol_C38H68N2O27P2(C5H8)n [Golgi] + GDP [Golgi] + H+_p+1 [Golgi]
   Genes: YALI0F25817g

5. beta-1,4 mannosyltransferase (228)
   GDP-alpha-D-mannose + N,N'-diacetylchitobiosyldiphosphodolichol + 5.82277 prot_Q6C3K2 -> GDP + beta-D-mannosyldiacetylchitobiosyldiphosphodolichol  (cytoplasm)
   Genes: YALI0E34133g

6. dolichol kinase (360)
   CTP + dolichol + 15.8818 prot_Q6C5D6 -> H+_p+1 + CDP + dolichyl phosphate_C20H37O4P(C5H8)n  (cytoplasm)
   Genes: YALI0E18942g

7. dolichyl-phosphate D-mannosyltransferase (361)
   GDP-alpha-D-mannose [cytoplasm] + dolichyl phosphate_C20H37O4P(C5H8)n [cytoplasm] + 0.0947579 prot_Q6CA34 [cytoplasm] -> GDP [cytoplasm] + dolichyl D-mannosyl phosphate_C26H47O9P(C5H8)n [endoplasmic reticulum]
   Genes: YALI0D06281g

8. dolichyl-phosphate-mannose--protein mannosyltransferase (362_EXP_1)
   dolichyl D-mannosyl phosphate_C26H47O9P(C5H8)n [endoplasmic reticulum] + 1.69557 prot_Q6CAY4 [cytoplasm] -> H+_p+1 [endoplasmic reticulum] + dolichyl phosphate_C20H37O4P(C5H8)n [endoplasmic reticulum] + mannan [endoplasmic reticulum]
   Genes: YALI0C23364g

9. dolichyl-phosphate-mannose--protein mannosyltransferase (362_EXP_2)
   dolichyl D-mannosyl phosphate_C26H47O9P(C5H8)n [endoplasmic reticulum] + 1.7007 prot_Q6C6V5 [cytoplasm] -> H+_p+1 [endoplasmic reticulum] + dolichyl phosphate_C20H37O4P(C5H8)n [endoplasmic reticulum] + mannan [endoplasmic reticulum]
   Genes: YALI0E05929g

10. dolichyl-phosphate-mannose--protein mannosyltransferase (362_EXP_3)
   dolichyl D-mannosyl phosphate_C26H47O9P(C5H8)n [endoplasmic reticulum] + 1.86326 prot_Q6C5U6 [cytoplasm] -> H+_p+1 [endoplasmic reticulum] + dolichyl phosphate_C20H37O4P(C5H8)n [endoplasmic reticulum] + mannan [endoplasmic reticulum]
   Genes: YALI0E15081g